One subsystem of KBase model GCF_000017545.1, a genome-scale metabolic model of Fervidobacterium nodosum Rt17-B1: 11 reactions and 8 genes.
The model file names no subsystems; reactions are grouped by the subsystem or pathway that their identifiers have in BiGG, VMH, KEGG or MetaCyc, so a group may be only a fragment of its pathway.

- H2O + N-Acetyl-D-glucosamine 6-phosphate ⇌ Acetate + D-Glucosamine phosphate in the cytosol. N-Acetyl-D-glucosamine-6-phosphate amidohydrolase (EC 3.5.1.25), encoded by FNOD_RS04195.
- D-Glucosamine1-phosphate ⇌ D-Glucosamine phosphate in the cytosol. D-Glucosamine 1-phosphate 1,6-phosphomutase (EC 5.4.2.10), encoded by FNOD_RS04685.
- NADP + UDP-MurNAc ⇌ NADPH + H+ + UDP-N-acetylglucosamine enolpyruvate in the cytosol. UDP-N-acetylmuramate:NADP+ oxidoreductase (EC 1.1.1.158, 1.3.1.98), encoded by FNOD_RS01380.
- UDP-N-acetylglucosamine + Phosphoenolpyruvate ⇌ Phosphate + UDP-N-acetylglucosamine enolpyruvate in the cytosol. Phosphoenolpyruvate:UDP-N-acetyl-D-glucosamine 1-carboxyvinyl-transferase (EC 2.5.1.7), encoded by FNOD_RS07795.
- H2O + Chitobiose → 2 N-Acetyl-D-glucosamine in the cytosol. chitobiose N-acetylglucosaminohydrolase (EC 3.2.1.52), encoded by FNOD_RS02520.
- Acetyl-CoA + D-Glucosamine1-phosphate → CoA + H+ + N-Acetyl-D-glucosamine1-phosphate in the cytosol. Acetyl-CoA:D-glucosamine-1-phosphate N-acetyltransferase (EC 2.3.1.157), encoded by FNOD_RS03120.
- UTP + N-Acetyl-D-glucosamine1-phosphate ⇌ PPi + UDP-N-acetylglucosamine in the cytosol. UTP:N-acetyl-alpha-D-glucosamine-1-phosphate uridylyltransferase (EC 2.7.7.23), encoded by FNOD_RS03120.
- H2O + UDP-N-acetylglucosamine → UDP + N-Acetyl-D-mannosamine in the cytosol. UDP-N-acetyl-D-glucosamine 2-epimerase (EC 3.2.1.183, 5.1.3.14), encoded by FNOD_RS01185.
- UDP-N-acetylglucosamine ⇌ UDP-N-acetyl-D-galactosamine in the cytosol. UDP-N-acetyl-D-glucosamine 4-epimerase (EC 5.1.3.2, 5.1.3.7), encoded by FNOD_RS00765.
- UDP-N-acetylglucosamine ⇌ UDP-N-acetyl-D-mannosamine in the cytosol. UDP-N-acetyl-D-glucosamine 2-epimerase (EC 5.1.3.14), encoded by FNOD_RS01185.
- N-Acetyl-D-glucosamine 6-phosphate → N-Acetyl-D-glucosamine1-phosphate in the cytosol. N-Acetyl-D-glucosamine 1-phosphate 1,6-phosphomutase (EC 5.4.2.3), no gene assigned.

Genes: FNOD_RS01185, FNOD_RS00765, FNOD_RS04195, FNOD_RS01380, FNOD_RS07795, FNOD_RS02520, FNOD_RS03120, FNOD_RS04685

Subsystem: Amino sugar and nucleotide sugar metabolism